Pathway: Teichoic acid biosynthesis - Mesorhizobium sp. WSM4904
KEGG pathway mews00552
Organism: Mesorhizobium sp. WSM4904 (Prokaryotes > Bacteria > Alphaproteobacteria > Mesorhizobium)
Derived from the reference map by orthology, which does not show that the pathway is active here.
Only part of this genome's gene assignments is listed here.
Class: Metabolism > Glycan biosynthesis and metabolism

Reactions:
  di-trans,poly-cis-Undecaprenyl diphosphate => di-trans,poly-cis-Undecaprenyl phosphate. di-trans,poly-cis-Undecaprenyl diphosphate + H2O <=> di-trans,poly-cis-Undecaprenyl phosphate + Orthophosphate (R05627, EC 3.6.1.27). Catalysed by undecaprenyl-diphosphatase: QAZ47_03875.
